A KEGG organism pathway
Organism: Sphingopyxis sp. QXT-31 (Prokaryotes > Bacteria > Alphaproteobacteria > Sphingopyxis)
Projected from a reference pathway through KEGG orthologs, so not all of it need apply to this organism.

## Reaction sequence 1 (genes listed for only part of it)
Step 1: GTP => Formamidopyrimidine nucleoside triphosphate. GTP + H2O <=> Formamidopyrimidine nucleoside triphosphate (R00428, EC 3.5.4.16). Catalysed by GTP cyclohydrolase IA: BWQ93_00405.
Step 2: Formamidopyrimidine nucleoside triphosphate => 2,5-Diaminopyrimidine nucleoside triphosphate. Formamidopyrimidine nucleoside triphosphate + H2O <=> 2,5-Diaminopyrimidine nucleoside triphosphate + Formate (R05046, EC 3.5.4.16). Catalysed by GTP cyclohydrolase IA: BWQ93_00405.
Step 3: 2,5-Diaminopyrimidine nucleoside triphosphate <=> 2,5-Diamino-6-(5'-triphosphoryl-3',4'-trihydroxy-2'-oxopentyl)-amino-4-oxopyrimidine (R05048, EC 3.5.4.16). Catalysed by GTP cyclohydrolase IA: BWQ93_00405.
Step 4: 2,5-Diamino-6-(5'-triphosphoryl-3',4'-trihydroxy-2'-oxopentyl)-amino-4-oxopyrimidine => 7,8-Dihydroneopterin 3'-triphosphate. 7,8-Dihydroneopterin 3'-triphosphate + H2O <=> 2,5-Diamino-6-(5'-triphosphoryl-3',4'-trihydroxy-2'-oxopentyl)-amino-4-oxopyrimidine (R04639, EC 3.5.4.16). Catalysed by GTP cyclohydrolase IA: BWQ93_00405.
Step 5: 7,8-Dihydroneopterin 3'-triphosphate => Dihydroneopterin phosphate. Reaction R04638. No gene is listed for this step.
Step 6: Dihydroneopterin phosphate => 7,8-Dihydroneopterin. Reaction R04621. No gene is listed for this step.
- Alternative to steps 5-6: 7,8-Dihydroneopterin 3'-triphosphate => 7,8-Dihydroneopterin. 7,8-Dihydroneopterin 3'-triphosphate + 3 H2O <=> 7,8-Dihydroneopterin + 3 Orthophosphate (R04620, EC 3.1.3.1). Catalysed by alkaline phosphatase D: BWQ93_08075, BWQ93_18895.
Step 7: 7,8-Dihydroneopterin => 6-(Hydroxymethyl)-7,8-dihydropterin. Reaction R03504. No gene is listed for this step.
Step 8: 6-(Hydroxymethyl)-7,8-dihydropterin => 6-Hydroxymethyl-7,8-dihydropterin diphosphate. ATP + 6-(Hydroxymethyl)-7,8-dihydropterin <=> AMP + 6-Hydroxymethyl-7,8-dihydropterin diphosphate (R03503, EC 2.7.6.3). Catalysed by 2-amino-4-hydroxy-6-hydroxymethyldihydropteridine diphosphokinase: BWQ93_06575.
Step 9: From the product of step 7: 6-(Hydroxymethyl)-7,8-dihydropterin => Dihydropteroate. 6-(Hydroxymethyl)-7,8-dihydropterin + 4-Aminobenzoate <=> Dihydropteroate + H2O (R03066, EC 2.5.1.15). Catalysed by dihydropteroate synthase: BWQ93_04490.
Step 10: From the product of step 8: 6-Hydroxymethyl-7,8-dihydropterin diphosphate => Dihydropteroate. 6-Hydroxymethyl-7,8-dihydropterin diphosphate + 4-Aminobenzoate <=> Diphosphate + Dihydropteroate (R03067, EC 2.5.1.15). Catalysed by dihydropteroate synthase: BWQ93_04490.
Step 11: Dihydropteroate => Dihydrofolate. ATP + Dihydropteroate + L-Glutamate <=> ADP + Orthophosphate + Dihydrofolate (R02237, EC 6.3.2.12, 6.3.2.17). Catalysed by dihydrofolate synthase / folylpolyglutamate synthase: BWQ93_06410.
Step 12: Dihydrofolate <=> Tetrahydrofolate. Tetrahydrofolate + NAD+ <=> Dihydrofolate + NADH + H+ (R00936, EC 1.5.1.3). Catalysed by dihydrofolate reductase: BWQ93_14095. Alternatively: Tetrahydrofolate + NADP+ <=> Dihydrofolate + NADPH + H+ (R00939, EC 1.5.1.3). Catalysed by dihydrofolate reductase: BWQ93_14095.

## Reaction sequence 2 (genes listed for only part of it)
Step 1: GTP => Formamidopyrimidine nucleoside triphosphate. Reaction R00428 (BWQ93_00405), as in step 1 of reaction sequence 1.
Step 2: Formamidopyrimidine nucleoside triphosphate => 2,5-Diaminopyrimidine nucleoside triphosphate. Reaction R05046 (BWQ93_00405), as in step 2 of reaction sequence 1.
Step 3: 2,5-Diaminopyrimidine nucleoside triphosphate => 2,5-Diamino-6-(5'-triphosphoryl-3',4'-trihydroxy-2'-oxopentyl)-amino-4-oxopyrimidine. Reaction R05048 (BWQ93_00405), as in step 3 of reaction sequence 1.
Step 4: 2,5-Diamino-6-(5'-triphosphoryl-3',4'-trihydroxy-2'-oxopentyl)-amino-4-oxopyrimidine => 7,8-Dihydroneopterin 3'-triphosphate. Reaction R04639 (BWQ93_00405), as in step 4 of reaction sequence 1.
Step 5: 7,8-Dihydroneopterin 3'-triphosphate => 6-Carboxy-5,6,7,8-tetrahydropterin. Reaction R09959. No gene is listed for this step.
Step 6: 6-Carboxy-5,6,7,8-tetrahydropterin => 7-Carboxy-7-carbaguanine. 6-Carboxy-5,6,7,8-tetrahydropterin <=> 7-Carboxy-7-carbaguanine + Ammonia (R10002, EC 4.3.99.3). Catalysed by 7-carboxy-7-deazaguanine synthase: BWQ93_04705.
Step 7: 7-Carboxy-7-carbaguanine => 7-Cyano-7-carbaguanine. 2 ATP + Ammonia + 7-Carboxy-7-carbaguanine <=> 2 AMP + 2 Diphosphate + 7-Cyano-7-carbaguanine (R09978, EC 6.3.4.20). Catalysed by 7-cyano-7-deazaguanine synthase: BWQ93_04700.
Step 8: 7-Cyano-7-carbaguanine => 7-Aminomethyl-7-carbaguanine. 7-Aminomethyl-7-carbaguanine + 2 NADP+ <=> 7-Cyano-7-carbaguanine + 2 NADPH + 2 H+ (R07605, EC 1.7.1.13). Catalysed by 7-cyano-7-deazaguanine reductase: BWQ93_18015.

## Further reactions
- GTP => 2,5-Diamino-6-(5-phospho-D-ribosylamino)pyrimidin-4(3H)-one. GTP + 4 H2O <=> Formate + 2,5-Diamino-6-(5-phospho-D-ribosylamino)pyrimidin-4(3H)-one + 2 Orthophosphate (R00425, EC 3.5.4.25). Catalysed by GTP cyclohydrolase II: BWQ93_16990; 3,4-dihydroxy 2-butanone 4-phosphate synthase / GTP cyclohydrolase II: BWQ93_16485.
- GTP => (8S)-3',8-Cyclo-7,8-dihydroguanosine 5'-triphosphate. GTP + S-Adenosyl-L-methionine + Reduced acceptor <=> (8S)-3',8-Cyclo-7,8-dihydroguanosine 5'-triphosphate + 5'-Deoxyadenosine + L-Methionine + Acceptor (R09394, EC 4.1.99.22). Catalysed by GTP 3',8-cyclase: BWQ93_10575.
- Dihydrofolate <=> Folate. Dihydrofolate + NAD+ <=> Folate + NADH + H+ (R02235, EC 1.5.1.3). Catalysed by dihydrofolate reductase: BWQ93_14095.
- Folate => Tetrahydrofolate. Tetrahydrofolate + 2 NAD+ <=> Folate + 2 NADH + 2 H+ (R00937, EC 1.5.1.3). Catalysed by dihydrofolate reductase: BWQ93_14095.
- Tetrahydrofolate <=> THF-L-glutamate. ATP + Tetrahydrofolate + L-Glutamate <=> ADP + Orthophosphate + THF-L-glutamate (R00942, EC 6.3.2.17). Catalysed by dihydrofolate synthase / folylpolyglutamate synthase: BWQ93_06410.
- Folate => Tetrahydrofolate. Tetrahydrofolate + 2 NADP+ <=> Folate + 2 NADPH + 2 H+ (R00940, EC 1.5.1.3). Catalysed by dihydrofolate reductase: BWQ93_14095.
- Dihydrofolate <=> Folate. Dihydrofolate + NADP+ <=> Folate + NADPH + H+ (R02236, EC 1.5.1.3). Catalysed by dihydrofolate reductase: BWQ93_14095.
- Tetrahydrobiopterin => 4a-Hydroxytetrahydrobiopterin. L-Phenylalanine + Tetrahydrobiopterin + Oxygen <=> L-Tyrosine + 4a-Hydroxytetrahydrobiopterin (R07211, EC 1.14.16.1). Catalysed by phenylalanine-4-hydroxylase: BWQ93_12570.
- 4a-Hydroxytetrahydrobiopterin => Dihydrobiopterin. 4a-Hydroxytetrahydrobiopterin <=> Dihydrobiopterin + H2O (R04734, EC 4.2.1.96). Catalysed by 4a-hydroxytetrahydrobiopterin dehydratase: BWQ93_00710.
- 7,8-Dihydrobiopterin => Tetrahydrobiopterin. Tetrahydrobiopterin + NADP+ <=> 7,8-Dihydrobiopterin + NADPH + H+ (R11765, EC 1.5.1.3). Catalysed by dihydrofolate reductase: BWQ93_14095.
- Chorismate => 4-Amino-4-deoxychorismate. Chorismate + L-Glutamine <=> 4-Amino-4-deoxychorismate + L-Glutamate (R01716, EC 2.6.1.85). Catalysed by para-aminobenzoate synthetase / 4-amino-4-deoxychorismate lyase: BWQ93_12925.
- 4-Amino-4-deoxychorismate => 4-Aminobenzoate. 4-Amino-4-deoxychorismate <=> 4-Aminobenzoate + Pyruvate (R05553, EC 4.1.3.38). Catalysed by para-aminobenzoate synthetase / 4-amino-4-deoxychorismate lyase: BWQ93_12925.
- THF-polyglutamate <=> THF-polyglutamate. ATP + THF-polyglutamate(n) + L-Glutamate <=> ADP + Orthophosphate + THF-polyglutamate(n+1) (R04241, EC 6.3.2.17). Catalysed by dihydrofolate synthase / folylpolyglutamate synthase: BWQ93_06410.

## Other genes on the map
- [EC:3.1.3.1]
- BWQ93_07735: molybdenum cofactor biosynthesis protein

Name of this pathway: Folate biosynthesis - Sphingopyxis sp. QXT-31
KEGG pathway sphq00790
Class: Metabolism > Metabolism of cofactors and vitamins
